Bile acid recycling in Homo sapiens
Subsystem of blankName (saracardoso/Metabolic_Models), a genome-scale metabolic model of Homo sapiens. It holds 33 reactions and 16 genes.

reaction | equation | compartment | EC | gene rule | PMID
MAR01847 | H2O + sulfoglycolithocholate -> glycolithocholate + H+ + sulfate | cytosol | 3.1.6.2 | STS | 1606923, 10049998 Closed in the default model.
MAR01848 | AMP + choloyl-CoA + PPi -> ATP + cholate + CoA | endoplasmic reticulum | 6.2.1.7 | SLC27A5 or SLC27A2 | 10749848, 10884298, 438652 Closed in the default model.
MAR01875 | cholate [extracellular] + GSH [cytosol] + HCO3- [cytosol] <-> cholate [cytosol] + GSH [extracellular] + HCO3- [extracellular] | several | - | SLC7A9 or SLCO1A2 or SLCO1B3 | 11076394, 11076396, 14579113
MAR01879 | GSH [cytosol] + HCO3- [cytosol] + taurochenodeoxycholate [extracellular] <-> GSH [extracellular] + HCO3- [extracellular] + taurochenodeoxycholate [cytosol] | several | - | SLC7A9 or SLCO1A2 or SLCO1B3 | 11076394, 11076396, 14579113
MAR01887 | chenodiol [extracellular] + HCO3- [cytosol] + S-glutathionyl-2-4-dinitrobenzene [cytosol] <-> chenodiol [cytosol] + HCO3- [extracellular] + S-glutathionyl-2-4-dinitrobenzene [extracellular] | several | - | SLC7A9 or SLCO1A2 or SLCO1B3 | 11076394, 11076396, 14579113
MAR01853 | ATP [cytosol] + chenodiol [cytosol] + H2O [cytosol] -> ADP [cytosol] + chenodiol [extracellular] + H+ [cytosol] + Pi [cytosol] | several | - | ABCC2 or ABCC1 | 14716480, 15209530, 15297262 Closed in the default model.
MAR01864 | chenodiol [extracellular] + 2 Na+ [extracellular] -> chenodiol [cytosol] + 2 Na+ [cytosol] | several | - | SLC10A1 or SLC10A2 | 11076396, 11819755, 17404808, 6384004 Closed in the default model.
MAR01886 | chenodiol [extracellular] + glutathionyl-leukotriene C4 [cytosol] + HCO3- [cytosol] -> chenodiol [cytosol] + glutathionyl-leukotriene C4 [extracellular] + HCO3- [extracellular] | several | - | SLC7A9 or SLCO1A2 or SLCO1B3 | 11076394, 11076396, 14579113 Closed in the default model.
MAR01888 | chenodiol [extracellular] + HCO3- [cytosol] + S-glutathionyl-ethacrynic acid [cytosol] -> chenodiol [cytosol] + HCO3- [extracellular] + S-glutathionyl-ethacrynic acid [extracellular] | several | - | SLC7A9 or SLCO1A2 or SLCO1B3 | 11076394, 11076396, 14579113 Closed in the default model.
MAR01872 | ATP [cytosol] + H2O [cytosol] + taurochenodeoxycholate [cytosol] -> ADP [cytosol] + H+ [cytosol] + Pi [cytosol] + taurochenodeoxycholate [extracellular] | several | - | ABCB11 or ABCC1 or ABCC3 or ABCC4 or SLC51A or SLC51B | 12663868, 17404808, 11076396 Closed in the default model.
MAR01866 | 2 Na+ [extracellular] + taurochenodeoxycholate [extracellular] -> 2 Na+ [cytosol] + taurochenodeoxycholate [cytosol] | several | - | SLC10A1 or SLC10A2 | 11076396, 11819755, 17404808, 6384004 Closed in the default model.
MAR01892 | glutathionyl-leukotriene C4 [cytosol] + HCO3- [cytosol] + taurochenodeoxycholate [extracellular] -> glutathionyl-leukotriene C4 [extracellular] + HCO3- [extracellular] + taurochenodeoxycholate [cytosol] | several | - | SLC7A9 or SLCO1A2 or SLCO1B3 | 11076394, 11076396, 14579113 Closed in the default model.
MAR01893 | HCO3- [cytosol] + S-glutathionyl-2-4-dinitrobenzene [cytosol] + taurochenodeoxycholate [extracellular] -> HCO3- [extracellular] + S-glutathionyl-2-4-dinitrobenzene [extracellular] + taurochenodeoxycholate [cytosol] | several | - | SLC7A9 or SLCO1A2 or SLCO1B3 | 11076394, 11076396, 14579113 Closed in the default model.
MAR01894 | HCO3- [cytosol] + S-glutathionyl-ethacrynic acid [cytosol] + taurochenodeoxycholate [extracellular] -> HCO3- [extracellular] + S-glutathionyl-ethacrynic acid [extracellular] + taurochenodeoxycholate [cytosol] | several | - | SLC7A9 or SLCO1A2 or SLCO1B3 | 11076394, 11076396, 14579113 Closed in the default model.
MAR01880 | cholate [extracellular] + glutathionyl-leukotriene C4 [cytosol] + HCO3- [cytosol] -> cholate [cytosol] + glutathionyl-leukotriene C4 [extracellular] + HCO3- [extracellular] | several | - | SLC7A9 or SLCO1A2 or SLCO1B3 | 11076394, 11076396, 14579113 Closed in the default model.
MAR01881 | cholate [extracellular] + HCO3- [cytosol] + S-glutathionyl-2-4-dinitrobenzene [cytosol] -> cholate [cytosol] + HCO3- [extracellular] + S-glutathionyl-2-4-dinitrobenzene [extracellular] | several | - | SLC7A9 or SLCO1A2 or SLCO1B3 | 11076394, 11076396, 14579113 Closed in the default model.
MAR01882 | cholate [extracellular] + HCO3- [cytosol] + S-glutathionyl-ethacrynic acid [cytosol] -> cholate [cytosol] + HCO3- [extracellular] + S-glutathionyl-ethacrynic acid [extracellular] | several | - | SLC7A9 or SLCO1A2 or SLCO1B3 | 11076394, 11076396, 14579113 Closed in the default model.
MAR01896 | ATP [cytosol] + bilirubin-bisglucuronoside [cytosol] + H2O [cytosol] -> ADP [cytosol] + bilirubin-bisglucuronoside [extracellular] + H+ [cytosol] + Pi [cytosol] | several | - | ABCC2 or ABCC1 or ABCC3 | 16983557, 16847695 Closed in the default model.
MAR01862 | glycocholate [extracellular] + Na+ [extracellular] -> glycocholate [cytosol] + Na+ [cytosol] | several | - | SLC10A1 or SLC10A2 | 15297262 Closed in the default model.
MAR01868 | ATP [cytosol] + glycocholate [cytosol] + H2O [cytosol] -> ADP [cytosol] + glycocholate [extracellular] + H+ [cytosol] + Pi [cytosol] | several | - | ABCB11 or ABCC3 or ABCC4 or SLC51A or SLC51B or ABCC11 | 12663868, 17404808, 11076396 Closed in the default model.
MAR01863 | glycocholate [extracellular] + 2 Na+ [extracellular] -> glycocholate [cytosol] + 2 Na+ [cytosol] | several | - | SLC10A1 or SLC10A2 | 11076396, 11819755, 17404808, 6384004 Closed in the default model.
MAR01876 | glycocholate [extracellular] + GSH [cytosol] + HCO3- [cytosol] -> glycocholate [cytosol] + GSH [extracellular] + HCO3- [extracellular] | several | - | SLC7A9 or SLCO1A2 or SLCO1B3 | 11076394, 11076396, 14579113 Closed in the default model.
MAR01883 | glutathionyl-leukotriene C4 [cytosol] + glycocholate [extracellular] + HCO3- [cytosol] -> glutathionyl-leukotriene C4 [extracellular] + glycocholate [cytosol] + HCO3- [extracellular] | several | - | SLC7A9 or SLCO1A2 or SLCO1B3 | 11076394, 11076396, 14579113 Closed in the default model.
MAR01884 | glycocholate [extracellular] + HCO3- [cytosol] + S-glutathionyl-2-4-dinitrobenzene [cytosol] -> glycocholate [cytosol] + HCO3- [extracellular] + S-glutathionyl-2-4-dinitrobenzene [extracellular] | several | - | SLC7A9 or SLCO1A2 or SLCO1B3 | 11076394, 11076396, 14579113 Closed in the default model.
MAR01885 | glycocholate [extracellular] + HCO3- [cytosol] + S-glutathionyl-ethacrynic acid [cytosol] -> glycocholate [cytosol] + HCO3- [extracellular] + S-glutathionyl-ethacrynic acid [extracellular] | several | - | SLC7A9 or SLCO1A2 or SLCO1B3 | 11076394, 11076396, 14579113 Closed in the default model.
MAR01865 | 2 Na+ [extracellular] + taurocholate [extracellular] -> 2 Na+ [cytosol] + taurocholate [cytosol] | several | - | SLC10A1 or SLC10A2 | 11076396, 11819755, 17404808, 6384004 Closed in the default model.
MAR01870 | ATP [cytosol] + H2O [cytosol] + taurocholate [cytosol] -> ADP [cytosol] + H+ [cytosol] + Pi [cytosol] + taurocholate [extracellular] | several | - | ABCB11 or ABCC3 or ABCC4 or SLC51A or SLC51B or ABCC11 | 12663868, 17404808, 11076396 Closed in the default model.
MAR01877 | GSH [cytosol] + HCO3- [cytosol] + taurocholate [extracellular] -> GSH [extracellular] + HCO3- [extracellular] + taurocholate [cytosol] | several | - | SLC7A9 or SLCO1A2 or SLCO1B3 | 11076394, 11076396, 14579113 Closed in the default model.
MAR01889 | glutathionyl-leukotriene C4 [cytosol] + HCO3- [cytosol] + taurocholate [extracellular] -> glutathionyl-leukotriene C4 [extracellular] + HCO3- [extracellular] + taurocholate [cytosol] | several | - | SLC7A9 or SLCO1A2 or SLCO1B3 | 11076394, 11076396, 14579113 Closed in the default model.
MAR01890 | HCO3- [cytosol] + S-glutathionyl-2-4-dinitrobenzene [cytosol] + taurocholate [extracellular] -> HCO3- [extracellular] + S-glutathionyl-2-4-dinitrobenzene [extracellular] + taurocholate [cytosol] | several | - | SLC7A9 or SLCO1A2 or SLCO1B3 | 11076394, 11076396, 14579113 Closed in the default model.
MAR01891 | HCO3- [cytosol] + S-glutathionyl-ethacrynic acid [cytosol] + taurocholate [extracellular] -> HCO3- [extracellular] + S-glutathionyl-ethacrynic acid [extracellular] + taurocholate [cytosol] | several | - | SLC7A9 or SLCO1A2 or SLCO1B3 | 11076394, 11076396, 14579113 Closed in the default model.
MAR01867 | glycochenodeoxycholate [extracellular] + 2 Na+ [extracellular] -> glycochenodeoxycholate [cytosol] + 2 Na+ [cytosol] | several | - | SLC10A1 or SLC10A2 | 11076396, 11819755, 17404808, 6384004 Closed in the default model.
MAR01874 | ATP [cytosol] + glycochenodeoxycholate [cytosol] + H2O [cytosol] -> ADP [cytosol] + glycochenodeoxycholate [extracellular] + H+ [cytosol] + Pi [cytosol] | several | - | ABCB11 or ABCC3 or ABCC4 or SLC51A or SLC51B | 12663868, 17404808, 11076396 Closed in the default model.

Genes: STS, SLC27A5, SLC27A2, ABCC2, ABCC1, SLC10A1, SLC10A2, ABCB11, ABCC3, ABCC4, SLC51A, SLC51B, ABCC11, SLC7A9, SLCO1A2, SLCO1B3